One subsystem of Lactobacillus rhamnosus strain 4B15 (Tjmoutinho/Lactobacillus), a genome-scale metabolic model of Lacticaseibacillus rhamnosus: 3 reactions and 7 genes.
The model file names no subsystems; reactions are grouped by the subsystem or pathway that their identifiers have in BiGG, VMH, KEGG or MetaCyc, so a group may be only a fragment of its pathway.

1. ATP:D-fructose-6-phosphate 1-phosphotransferase, EC 2.7.1.11
   ATP + D-fructose-6-phosphate <-> ADP + H+ + D-fructose-1,6-bisphosphate  (cytosol)
   Genes: (47715_._288_._peg_._3120 or 47715_._288_._peg_._6) or 47715_._288_._peg_._167

2. D-Fructose-1,6-bisphosphate 1-phosphohydrolase, EC 3.1.3.11
   H2O + D-fructose-1,6-bisphosphate -> Phosphate + D-fructose-6-phosphate  (cytosol)
   Genes: 47715_._288_._peg_._2422 or 47715_._288_._peg_._166

3. D-fructose-1,6-bisphosphate D-glyceraldehyde-3-phosphate-lyase (glycerone-phosphate-forming), EC 4.1.2.13
   D-fructose-1,6-bisphosphate <-> Glycerone-phosphate + Glyceraldehyde3-phosphate  (cytosol)
   Genes: 47715_._288_._peg_._1249 or 47715_._288_._peg_._903

Subsystem: Methane metabolism